A KEGG organism pathway
Organism: Amycolatopsis sp. EV170708-02-1 (Prokaryotes > Bacteria > Actinomycetota > Amycolatopsis)
Derived from the reference map by orthology, which does not show that the pathway is active here.

Genes:
  mfd (MJQ72_14655): (GenBank) transcription-repair coupling factor [K03723; EC 5.6.2.4]
  uvrA (MJQ72_23945): (GenBank) excinuclease ABC subunit UvrA [K03701]
  uvrB (MJQ72_24180): (GenBank) excinuclease ABC subunit B [K03702]
  uvrC (MJQ72_02925): (GenBank) excinuclease ABC subunit UvrC [K03703]
  MJQ72_35270: ATP-dependent DNA helicase UvrD2 [K03657; EC 5.6.2.4]
  MJQ72_35830: DEAD/DEAH box helicase [K03657; EC 5.6.2.4]
  pcrA (MJQ72_37580): (GenBank) DNA helicase PcrA [K03657; EC 5.6.2.4]
  polA (MJQ72_24280): (GenBank) DNA polymerase I [K02335; EC 2.7.7.7]
  ligA (MJQ72_07850): (GenBank) NAD-dependent DNA ligase LigA [K01972; EC 6.5.1.2]
  ligA (MJQ72_18240): (GenBank) NAD-dependent DNA ligase LigA [K01972; EC 6.5.1.2]
  MJQ72_12995: DEAD/DEAH box helicase [K10843; EC 5.6.2.4]

This pathway is Nucleotide excision repair - Amycolatopsis sp. EV170708-02-1.
KEGG pathway amye03420
Class: Genetic Information Processing > Replication and repair
